# Cardiolipin Biosynthesis CL(14:0/14:1(9Z)/18:0/20:1(13Z)) (PW008602)

Organism: Saccharomyces cerevisiae S288C
Source: YMDB

## Proteins
Probable 1-acyl-sn-glycerol-3-phosphate acyltransferase (SLC1, YDL052C, P33333); Glycerol-3-phosphate O-acyltransferase 1 (GPT1, YBL011W, P32784); Glycerol-3-phosphate O-acyltransferase 2 (GPT2, YKR067W, P36148); Lysophospholipid acyltransferase (ALE1, YOR175C, Q08548); CDP-diacylglycerol--glycerol-3-phosphate 3-phosphatidyltransferase (PGS1, YCL004W, P25578); Phosphatidate cytidylyltransferase (CDS1, YBR029C, P38221); Cardiolipin synthase (CRD1, YDL142C, Q07560); Lipase 5 (TGL5, YOR081C, Q12043); Lipase 4 (TGL4, YKR089C, P36165); Phosphatidylglycerophosphatase GEP4, mitochondrial (GEP4, YHR100C, P38812); Taz1p (N1NWI7); Cld1p (N1P9W4); Mitochondrial distribution and morphology protein 35 (MDM35, YKL053C-A, O60200); Mitochondrial distribution and morphology protein 10 (MDM10, YAL010C, P18409); Maintenance of mitochondrial morphology protein 1 (MMM1, YLL006W, P41800); Mitochondrial distribution and morphology protein 34 (MDM34, YGL219C, P53083); Phosphatidate cytidylyltransferase, mitochondrial (TAM41, YGR046W, P53230); Protein UPS1, mitochondrial (UPS1, YLR193C, Q05776); Lysophosphatidic acid:oleoyl-CoA acyltransferase 1 (LOA1, YPR139C, Q06508); Mitochondrial distribution and morphology protein 12 (MDM12, YOL009C, Q92328)

## Metabolites
Coenzyme A; Glycerol 3-phosphate; Pyrophosphate; LPA(16:0/0:0); Cytidine triphosphate; Palmityl-CoA; Dihydroxyacetone phosphate; Cytidine monophosphate; NADPH; NADP; hexadec-2-enoyl-CoA; palmitoyl-CoA; hydron; water; phosphate; PA(16:0/16:1(9Z)); CL(14:0/14:1(9Z)/18:0/20:1(13Z)); 1-MLCL(0:0/14:0/14:1(9Z)/18:0); 2-MLCL(14:0/14:1(9Z)/18:0/0:0); CDP-DG(14:0/14:1(9Z)); CDP-DG(18:0/20:1(13Z)); PA(14:0/14:1(9Z)); PGP(16:0/16:0); PG(16:0/16:0); Glycerone phosphate

## Reactions of these enzymes among the pathway's metabolites
1. PA(14:0/14:1(9Z)) + Hydrogen Ion + Cytidine triphosphate => Pyrophosphate + CDP-DG(14:0/14:1(9Z)); enzyme: Phosphatidate cytidylyltransferase (CDS1), Phosphatidate cytidylyltransferase, mitochondrial (TAM41)
2. CDP-DG(14:0/14:1(9Z)) + Glycerol 3-phosphate => PGP(16:0/16:0) + Hydrogen Ion + Cytidine monophosphate; enzyme: CDP-diacylglycerol--glycerol-3-phosphate 3-phosphatidyltransferase (PGS1)
3. PGP(16:0/16:0) + water => phosphate + PG(16:0/16:0); enzyme: Phosphatidylglycerophosphatase GEP4, mitochondrial (GEP4)
4. PG(16:0/16:0) + CDP-DG(18:0/20:1(13Z)) => Cytidine monophosphate + Hydrogen Ion + CL(14:0/14:1(9Z)/18:0/20:1(13Z)); enzyme: Cardiolipin synthase (CRD1)
5. CL(14:0/14:1(9Z)/18:0/20:1(13Z)) => 1-MLCL(0:0/14:0/14:1(9Z)/18:0); enzyme: Cld1p (N1P9W4)
6. 2-MLCL(14:0/14:1(9Z)/18:0/0:0) => CL(14:0/14:1(9Z)/18:0/20:1(13Z)); enzyme: Taz1p (N1NWI7)